One subsystem of Ochrobactrum_A_rhizosphaerae_MAG_03_testmultiplegenomes (TheMEMOLab/SalmonMicrobialGenomeAtlas_SMGA), a genome-scale metabolic model of an organism or community that the file does not name: 7 reactions and 7 genes.

- 5-Deoxy glucuronic acid <-> 2-deoxy-5-keto-D-gluconic acid in the cytosol. 5-deoxy-glucuronate isomerase (EC 5.3.1.-), encoded by Ochrobactrum_A_rhizosphaerae_MAG_03__testmultiplegenomes.RAST.CDS.1651.
- ATP + 2-deoxy-5-keto-D-gluconic acid -> ADP + 6-phosphonato-5-dehydro-2-deoxy-D-gluconate(3-) + H+ in the cytosol. 2-Deoxy-5-Keto-D-gluconate kinase (EC 2.7.1.92), encoded by Ochrobactrum_A_rhizosphaerae_MAG_03__testmultiplegenomes.RAST.CDS.1648.
- H2O + 1D-myo-inositol 1-phosphate(2-) -> myo-inositol + phosphate in the cytosol. Myo-Inositol 1-Phosphatase (EC 3.1.3.25), encoded by Ochrobactrum_A_rhizosphaerae_MAG_03__testmultiplegenomes.RAST.CDS.987 or Ochrobactrum_A_rhizosphaerae_MAG_03__testmultiplegenomes.RAST.CDS.1652.
- myo-inositol + NAD+ -> 2-Inosose + H+ + NADH in the cytosol. inositol 2 dehydrogenase (EC 1.1.1.18), encoded by (Ochrobactrum_A_rhizosphaerae_MAG_03__testmultiplegenomes.RAST.CDS.3367 or Ochrobactrum_A_rhizosphaerae_MAG_03__testmultiplegenomes.RAST.CDS.1646) or (Ochrobactrum_A_rhizosphaerae_MAG_03__testmultiplegenomes.RAST.CDS.1646 or Ochrobactrum_A_rhizosphaerae_MAG_03__testmultiplegenomes.RAST.CDS.3367).
- 2-Inosose -> D-2,3-Diketo 4-deoxy-epi-inositol + H2O in the cytosol. 2-Inosose dehydratase (EC 4.2.1.44), encoded by Ochrobactrum_A_rhizosphaerae_MAG_03__testmultiplegenomes.RAST.CDS.1650.
- H2O + 1D-myo-inositol 3-phosphate(2-) -> myo-inositol + phosphate in the cytosol. Myo-Inositol 3-Phosphatase (EC 3.1.3.25), encoded by Ochrobactrum_A_rhizosphaerae_MAG_03__testmultiplegenomes.RAST.CDS.1652 or Ochrobactrum_A_rhizosphaerae_MAG_03__testmultiplegenomes.RAST.CDS.987.
- H2O + 1D-myo-inositol 4-phosphate(2-) -> myo-inositol + phosphate in the cytosol. Myo-Inositol 4-Phosphatase (EC 3.1.3.25), encoded by Ochrobactrum_A_rhizosphaerae_MAG_03__testmultiplegenomes.RAST.CDS.987 or Ochrobactrum_A_rhizosphaerae_MAG_03__testmultiplegenomes.RAST.CDS.1652.

Subsystem: Inositol phosphate metabolism